alpha-Linolenic acid metabolism in Geobacillus thermodenitrificans (strain NG80-2)
Subsystem of Path2Models BMID000000141494, a genome-scale metabolic model of Geobacillus thermodenitrificans (strain NG80-2). It holds 9 reactions and 14 genes.
The model assigns no subsystems; reactions are grouped by the KEGG pathway of their KEGG reaction, so a group may be only a fragment of its pathway. Arrows are two-way because the pipeline did not curate directions.

reaction | equation | compartment | EC | gene rule | PMID
R07899 | CoA + OPC4-3-ketoacyl-CoA <=> acetyl-CoA(4-) + jasmonoyl-CoA | intracellular | 2.3.1.16 | GTNG_1175 or GTNG_2959 or MetaCyc_GIXT_1244_MONOMER | -
R07895 | CoA + OPC6-3-ketoacyl-CoA <=> acetyl-CoA(4-) + OPC4-CoA | intracellular | 2.3.1.16 | GTNG_1175 or GTNG_2959 or MetaCyc_GIXT_1244_MONOMER | -
R07891 | CoA + OPC8-3-ketoacyl-CoA <=> acetyl-CoA(4-) + OPC6-CoA | intracellular | 2.3.1.16 | GTNG_1175 or GTNG_2959 or MetaCyc_GIXT_1244_MONOMER | -
R07890 | H(+) + NADH(2-) + OPC8-3-ketoacyl-CoA <=> OPC8-3-hydroxyacyl-CoA + NAD(+) | intracellular | 1.1.1.211, 1.1.1.35 | MetaCyc_GIXT_1243_MONOMER | -
R07889 | H2O + OPC8-trans-2-enoyl-CoA <=> OPC8-3-hydroxyacyl-CoA | intracellular | 4.2.1.17, 4.2.1.74 | MetaCyc_GIXT_1043_MONOMER or MetaCyc_GIXT_1603_MONOMER or MetaCyc_GIXT_1968_MONOMER or MetaCyc_GIXT_1974_MONOMER or MetaCyc_GIXT_1997_MONOMER or MetaCyc_GIXT_1998_MONOMER or MetaCyc_GIXT_3055_MONOMER or MetaCyc_GIXT_1523_MONOMER or MetaCyc_GIXT_1902_MONOMER or MetaCyc_GIXT_2692_MONOMER | -
R07894 | H(+) + NADH(2-) + OPC6-3-ketoacyl-CoA <=> OPC6-3-hydroxyacyl-CoA + NAD(+) | intracellular | 1.1.1.211, 1.1.1.35 | MetaCyc_GIXT_1243_MONOMER | -
R07893 | H2O + OPC6-trans-2-enoyl-CoA <=> OPC6-3-hydroxyacyl-CoA | intracellular | 4.2.1.17, 4.2.1.74 | MetaCyc_GIXT_1043_MONOMER or MetaCyc_GIXT_1603_MONOMER or MetaCyc_GIXT_1968_MONOMER or MetaCyc_GIXT_1974_MONOMER or MetaCyc_GIXT_1997_MONOMER or MetaCyc_GIXT_1998_MONOMER or MetaCyc_GIXT_3055_MONOMER or MetaCyc_GIXT_1523_MONOMER or MetaCyc_GIXT_1902_MONOMER or MetaCyc_GIXT_2692_MONOMER | -
R07898 | H(+) + NADH(2-) + OPC4-3-ketoacyl-CoA <=> OPC4-3-hydroxyacyl-CoA + NAD(+) | intracellular | 1.1.1.211, 1.1.1.35 | MetaCyc_GIXT_1243_MONOMER | -
R07897 | H2O + OPC4-trans-2-enoyl-CoA <=> OPC4-3-hydroxyacyl-CoA | intracellular | 4.2.1.17, 4.2.1.74 | MetaCyc_GIXT_1043_MONOMER or MetaCyc_GIXT_1603_MONOMER or MetaCyc_GIXT_1968_MONOMER or MetaCyc_GIXT_1974_MONOMER or MetaCyc_GIXT_1997_MONOMER or MetaCyc_GIXT_1998_MONOMER or MetaCyc_GIXT_3055_MONOMER or MetaCyc_GIXT_1523_MONOMER or MetaCyc_GIXT_1902_MONOMER or MetaCyc_GIXT_2692_MONOMER | -

Genes: GTNG_1175, GTNG_2959, MetaCyc_GIXT_1244_MONOMER, MetaCyc_GIXT_1243_MONOMER, MetaCyc_GIXT_1043_MONOMER, MetaCyc_GIXT_1603_MONOMER, MetaCyc_GIXT_1968_MONOMER, MetaCyc_GIXT_1974_MONOMER, MetaCyc_GIXT_1997_MONOMER, MetaCyc_GIXT_1998_MONOMER, MetaCyc_GIXT_3055_MONOMER, MetaCyc_GIXT_1523_MONOMER, MetaCyc_GIXT_1902_MONOMER, MetaCyc_GIXT_2692_MONOMER